Phospholipid Biosynthesis CL(12:0/18:1(11Z)/12:0/18:1(11Z)) (SMP0659087)

Organism: Pseudomonas aeruginosa
Category: Metabolite Pathway / Metabolic
Propagated by homology from SMP0653818

Description
Phospholipids are membrane components in E. coli. The major phospholipids of E. coli are phosphatidylethanolamine, phosphatidylglycerol and cardiolipin. All phospholipids contain sn-glycerol-3-phosphate esterified with fatty acids at the sn-1 and sn-2 positions. The reaction starts from a glycerone phosphate (dihydroxyacetone phosphate) produced in glycolysis. The glycerone phosphate is transformed to a sn-glycerol 3-phosphate (glycerol 3 phosphate) by NADPH driven glycerol-3-phosphate dehydrogenase. Sn-glycerol 3-phosphate is transformed to a 1-acyl-sn-glycerol 3-phosphate(1-oleyl-2-lyso-phosphatidate , 1-palmitoylglycerol 3-phosphate , 1-stearoyl-sn-glycerol 3-phosphate). This can be achieve by a sn-glycerol-3-phosphate 1-0-acyltransferase that interacts either with a long-chain acyl-CoA or with an acyl-[acp]. The 1-acyl-sn-glycerol 3-phosphate is transformed into a 1,2-diacyl-sn-glycerol 3-phosphate through a 1-acylglycerol-3-phosphate O-acyltransferase. This compound is then converted into a CPD-diacylglycerol through a CTP (phosphatidate cytididyltransferase. CPD-diacylglycerol can be transformed either to a L-1-phosphatidylserine or a L-1-phosphatidylglycerol-phosphate through a phosphatidylserine synthase or a phosphatidylglycerophosphate synthase respectively. The L-1-phosphatidylserine transforms into L-1-phosphatidylethanolamine through a phosphatidylserine decarboxylase, o the other hand L-1-phosphatidylglycerol-phosphate gets transformed into a L-1-phosphatidyl-glycerol through a phosphatidylglycerophosphatase. These 2 products combines produce a cardiolipin and a ethanolamine. The L-1 phosphatidyl-glycerol can also interact with cardiolipin synthase resulting in a glycerol and a cardiolipin.